One subsystem of UTI89 (PaulineGHG/aucomana), a genome-scale metabolic model of an organism or community that the file does not name: 5 reactions and 12 genes.

1. D-Glucono-1,5-lactone lactonohydrolase
   D-glucono-1,5-lactone + H2O => H+ + D-gluconate  (cytosol)

2. periplasmic glucose-1-phosphatase
   H2O + α-D-glucopyranose 1-phosphate => phosphate + D-glucopyranose  (cytosol)
   Genes: UTI89_C1065

3. putative NAGC-like transcriptional regulator
   D-glucopyranose + ATP => D-glucopyranose 6-phosphate + ADP + H+  (cytosol)
   Genes: (UTI89_C1781) or (UTI89_C1247) or (UTI89_C2720) or (UTI89_C0670) or (UTI89_C1393) or (UTI89_C1392) or (UTI89_C3652)

4. phosphoglucomutase
   α-D-glucopyranose 1-phosphate <=> D-glucopyranose 6-phosphate  (cytosol)
   Genes: (UTI89_C0693) or (UTI89_C3608)

5. glucose dehydrogenase
   D-glucopyranose [extracellular] + a ubiquinone [cytosol] => an ubiquinol [cytosol] + D-glucono-1,5-lactone [extracellular]
   Genes: (UTI89_C0840) or (UTI89_C0137)

Subsystem: glucose and glucose-1-phosphate degradation